# Metabolic pathways - Sinorhizobium mexicanum (part 4 of 10)
KEGG pathway emx01100
Organism: Sinorhizobium mexicanum (Prokaryotes > Bacteria > Alphaproteobacteria > Sinorhizobium)
The steps and any description are KEGG's general ones. This genome's genes are matched to them by orthology.

[Phosphatidylcholine (PC) biosynthesis, PE => PC (module M00091, complete in this genome)]
(1) Phosphatidylethanolamine <=> Phosphatidyl-N-methylethanolamine. S-Adenosyl-L-methionine + Phosphatidylethanolamine <=> S-Adenosyl-L-homocysteine + Phosphatidyl-N-methylethanolamine (R02056, EC 2.1.1.17). Catalysed by phosphatidylethanolamine/phosphatidyl-N-methylethanolamine N-methyltransferase: FKV68_02035.
(2) Phosphatidyl-N-methylethanolamine <=> Phosphatidyl-N-dimethylethanolamine. S-Adenosyl-L-methionine + Phosphatidyl-N-methylethanolamine <=> S-Adenosyl-L-homocysteine + Phosphatidyl-N-dimethylethanolamine (R03424, EC 2.1.1.71). Catalysed by phosphatidylethanolamine/phosphatidyl-N-methylethanolamine N-methyltransferase: FKV68_02035.
(3) Phosphatidyl-N-dimethylethanolamine <=> Phosphatidylcholine. S-Adenosyl-L-methionine + Phosphatidyl-N-dimethylethanolamine <=> S-Adenosyl-L-homocysteine + Phosphatidylcholine (R01320, EC 2.1.1.71). Catalysed by phosphatidylethanolamine/phosphatidyl-N-methylethanolamine N-methyltransferase: FKV68_02035.

[Phosphatidylethanolamine (PE) biosynthesis, PA => PS => PE (module M00093, complete in this genome)]
(1) Phosphatidate <=> CDP-diacylglycerol. CTP + Phosphatidate <=> Diphosphate + CDP-diacylglycerol (R01799, EC 2.7.7.41). Catalysed by phosphatidate cytidylyltransferase: FKV68_08050, FKV68_13170.
(2) CDP-diacylglycerol <=> Phosphatidylserine. CDP-diacylglycerol + L-Serine <=> CMP + Phosphatidylserine (R01800, EC 2.7.8.8). Catalysed by CDP-diacylglycerol---serine O-phosphatidyltransferase: pssA (FKV68_06055), FKV68_24150.
(3) Phosphatidylserine <=> Phosphatidylethanolamine. Phosphatidylserine <=> Phosphatidylethanolamine + CO2 (R02055, EC 4.1.1.65). Catalysed by phosphatidylserine decarboxylase: FKV68_06050.

[Arginine biosynthesis, ornithine => arginine (module M00844, complete in this genome)]
(1) Carbamoyl phosphate + L-Ornithine <=> L-Citrulline. Carbamoyl phosphate + L-Ornithine <=> Orthophosphate + L-Citrulline (R01398, EC 2.1.3.3). Catalysed by ornithine carbamoyltransferase: FKV68_00415, argF (FKV68_03010).
(2) L-Citrulline + L-Aspartate <=> N-(L-Arginino)succinate. ATP + L-Citrulline + L-Aspartate <=> AMP + Diphosphate + N-(L-Arginino)succinate (R01954, EC 6.3.4.5). Catalysed by argininosuccinate synthase: FKV68_20055.
(3) N-(L-Arginino)succinate <=> L-Arginine + Fumarate. N-(L-Arginino)succinate <=> Fumarate + L-Arginine (R01086, EC 4.3.2.1). Catalysed by argininosuccinate lyase: argH (FKV68_17045).

[UDP-Xyl/L-Ara biosynthesis, UDP-Glc => UDP-Xyl => UDP-L-Ala (module M00997, complete in this genome)]
(1) UDP-glucose <=> UDP-glucuronate. UDP-glucose + H2O + 2 NAD+ <=> UDP-glucuronate + 2 NADH + 2 H+ (R00286, EC 1.1.1.22). Catalysed by UDPglucose 6-dehydrogenase: FKV68_05865.
(2) UDP-glucuronate <=> UDP-D-xylose. UDP-glucuronate <=> UDP-D-xylose + CO2 (R01384, EC 4.1.1.35). Catalysed by UDP-glucuronate decarboxylase: FKV68_26825, FKV68_32050.
(3) UDP-D-xylose <=> UDP-L-arabinose. UDP-L-arabinose <=> UDP-D-xylose (R01473, EC 5.1.3.5). Catalysed by UDP-arabinose 4-epimerase: galE (FKV68_32055).

[Cysteine biosynthesis, serine => cysteine (module M00021, complete in this genome)]
(1) L-Serine <=> O-Acetyl-L-serine. L-Serine + Acetyl-CoA <=> O-Acetyl-L-serine + CoA (R00586, EC 2.3.1.30). Catalysed by serine O-acetyltransferase: cysE (FKV68_07965).
(2) O-Acetyl-L-serine + Hydrogen sulfide <=> L-Cysteine. O-Acetyl-L-serine + Hydrogen sulfide <=> L-Cysteine + Acetate (R00897, EC 2.5.1.47). Catalysed by cysteine synthase: cysK (FKV68_02095), FKV68_09695.

[Polyamine biosynthesis, arginine => ornithine => putrescine (module M00134, complete in this genome)]
(1) L-Arginine <=> L-Ornithine. L-Arginine + H2O <=> L-Ornithine + Urea (R00551, EC 3.5.3.1). Catalysed by arginase: FKV68_13090, rocF (FKV68_18995).
(2) L-Ornithine <=> Putrescine. L-Ornithine <=> Putrescine + CO2 (R00670, EC 4.1.1.17). Catalysed by ornithine decarboxylase: FKV68_18185.

[Glutathione biosynthesis, glutamate => glutathione (module M00118, complete in this genome)]
(1) L-Glutamate <=> gamma-L-Glutamyl-L-cysteine. ATP + L-Glutamate + L-Cysteine <=> ADP + Orthophosphate + gamma-L-Glutamyl-L-cysteine (R00894, EC 6.3.2.2). Catalysed by glutamate---cysteine ligase: FKV68_04200.
(2) gamma-L-Glutamyl-L-cysteine <=> Glutathione. ATP + gamma-L-Glutamyl-L-cysteine + Glycine <=> ADP + Orthophosphate + Glutathione (R00497, EC 6.3.2.3). Catalysed by glutathione synthase: gshB (FKV68_16425), FKV68_29635.

[Phosphate acetyltransferase-acetate kinase pathway, acetyl-CoA => acetate (module M00579, complete in this genome)]
(1) Acetyl-CoA <=> Acetyl phosphate. Acetyl-CoA + Orthophosphate <=> CoA + Acetyl phosphate (R00230, EC 2.3.1.8). Catalysed by phosphate acetyltransferase: FKV68_28235.
(2) Acetyl phosphate <=> Acetate. ATP + Acetate <=> ADP + Acetyl phosphate (R00315, EC 2.7.2.1). Catalysed by acetate kinase: FKV68_28240.

[CAM (Crassulacean acid metabolism), light (module M00169, complete in this genome)]
(1) (S)-Malate <=> Pyruvate + CO2. (S)-Malate + NADP+ <=> Pyruvate + CO2 + NADPH + H+ (R00216, EC 1.1.1.40). Catalysed by malate dehydrogenase (oxaloacetate-decarboxylating)(NADP+): FKV68_02395, FKV68_10585.
(2) Pyruvate <=> Phosphoenolpyruvate. ATP + Pyruvate + Orthophosphate <=> AMP + Phosphoenolpyruvate + Diphosphate (R00206, EC 2.7.9.1). Catalysed by pyruvate, orthophosphate dikinase: FKV68_05070.

[Proline degradation, proline => glutamate (module M00970, complete in this genome)]
(1) L-Proline <=> (S)-1-Pyrroline-5-carboxylate. L-Proline + Quinone <=> (S)-1-Pyrroline-5-carboxylate + Hydroquinone (R01253, EC 1.5.5.2). Catalysed by RHH-type transcriptional regulator, proline utilization regulon repressor / proline dehydrogenase / delta 1-pyrroline-5-carboxylate dehydrogenase: putA (FKV68_02760).
(2) (S)-1-Pyrroline-5-carboxylate <=> L-Glutamate 5-semialdehyde. L-Glutamate 5-semialdehyde <=> (S)-1-Pyrroline-5-carboxylate + H2O (R03314). Non-enzymatic.
(3) L-Glutamate 5-semialdehyde <=> L-Glutamate. L-Glutamate 5-semialdehyde + NADP+ + H2O <=> L-Glutamate + NADPH + H+ (R13148, EC 1.2.1.88). Catalysed by RHH-type transcriptional regulator, proline utilization regulon repressor / proline dehydrogenase / delta 1-pyrroline-5-carboxylate dehydrogenase: putA.

[UDP-ManNAcA biosynthesis, UDP-GlcNAc => UDP-ManNAcA (module M01014, complete in this genome)]
(1) UDP-N-acetyl-alpha-D-glucosamine <=> UDP-N-acetyl-D-mannosamine (R00420, EC 5.1.3.14). Catalysed by UDP-N-acetylglucosamine 2-epimerase (non-hydrolysing): FKV68_31585.
(2) UDP-N-acetyl-D-mannosamine <=> UDP-N-acetyl-D-mannosaminouronate. UDP-N-acetyl-D-mannosamine + 2 NAD+ + H2O <=> UDP-N-acetyl-D-mannosaminouronate + 2 NADH + 2 H+ (R03317, EC 1.1.1.336). Catalysed by UDP-N-acetyl-D-mannosaminuronic acid dehydrogenase: wecC (FKV68_31590).

[beta-Oxidation (module M00087, partly present)]
(1) Palmitoyl-CoA <=> trans-Hexadec-2-enoyl-CoA. Palmitoyl-CoA + FAD <=> trans-Hexadec-2-enoyl-CoA + FADH2 (R01279, EC 1.3.8.7). Catalysed by acyl-CoA dehydrogenase: FKV68_14625.
(2) trans-Hexadec-2-enoyl-CoA <=> (S)-3-Hydroxyhexadecanoyl-CoA. (S)-3-Hydroxyhexadecanoyl-CoA <=> trans-Hexadec-2-enoyl-CoA + H2O (R04738, EC 4.2.1.17). Catalysed by enoyl-CoA hydratase: FKV68_02235; 3-hydroxyacyl-CoA dehydrogenase / enoyl-CoA hydratase / 3-hydroxybutyryl-CoA epimerase: FKV68_03100.
(3) (S)-3-Hydroxyhexadecanoyl-CoA <=> 3-Oxopalmitoyl-CoA. (S)-3-Hydroxyhexadecanoyl-CoA + NAD+ <=> 3-Oxopalmitoyl-CoA + NADH + H+ (R04737, EC 1.1.1.35). Catalysed by 3-hydroxyacyl-CoA dehydrogenase / enoyl-CoA hydratase / 3-hydroxybutyryl-CoA epimerase: FKV68_03100.
(4) 3-Oxopalmitoyl-CoA <=> Tetradecanoyl-CoA + Acetyl-CoA. Reaction R03991. No gene is listed for this step.
(5) Tetradecanoyl-CoA <=> trans-Tetradec-2-enoyl-CoA. Tetradecanoyl-CoA + FAD <=> trans-Tetradec-2-enoyl-CoA + FADH2 (R03990, EC 1.3.8.7). Catalysed by acyl-CoA dehydrogenase: FKV68_14625.
(6) trans-Tetradec-2-enoyl-CoA <=> (S)-3-Hydroxytetradecanoyl-CoA. (S)-3-Hydroxytetradecanoyl-CoA <=> trans-Tetradec-2-enoyl-CoA + H2O (R04740, EC 4.2.1.17). Catalysed by enoyl-CoA hydratase: FKV68_02235; 3-hydroxyacyl-CoA dehydrogenase / enoyl-CoA hydratase / 3-hydroxybutyryl-CoA epimerase: FKV68_03100.
(7) (S)-3-Hydroxytetradecanoyl-CoA <=> 3-Oxotetradecanoyl-CoA. (S)-3-Hydroxytetradecanoyl-CoA + NAD+ <=> 3-Oxotetradecanoyl-CoA + NADH (R04739, EC 1.1.1.35). Catalysed by 3-hydroxyacyl-CoA dehydrogenase / enoyl-CoA hydratase / 3-hydroxybutyryl-CoA epimerase: FKV68_03100.
(8) 3-Oxotetradecanoyl-CoA <=> Lauroyl-CoA + Acetyl-CoA. Reaction R03858. No gene is listed for this step.
(9) Lauroyl-CoA <=> 2-trans-Dodecenoyl-CoA. Lauroyl-CoA + FAD <=> 2-trans-Dodecenoyl-CoA + FADH2 (R03857, EC 1.3.8.7). Catalysed by acyl-CoA dehydrogenase: FKV68_14625.
(10) 2-trans-Dodecenoyl-CoA <=> (S)-3-Hydroxydodecanoyl-CoA. (S)-3-Hydroxydodecanoyl-CoA <=> 2-trans-Dodecenoyl-CoA + H2O (R04170, EC 4.2.1.17). Catalysed by enoyl-CoA hydratase: FKV68_02235; 3-hydroxyacyl-CoA dehydrogenase / enoyl-CoA hydratase / 3-hydroxybutyryl-CoA epimerase: FKV68_03100.
(11) (S)-3-Hydroxydodecanoyl-CoA <=> 3-Oxododecanoyl-CoA. (S)-3-Hydroxydodecanoyl-CoA + NAD+ <=> 3-Oxododecanoyl-CoA + NADH + H+ (R04741, EC 1.1.1.35). Catalysed by 3-hydroxyacyl-CoA dehydrogenase / enoyl-CoA hydratase / 3-hydroxybutyryl-CoA epimerase: FKV68_03100.
(12) 3-Oxododecanoyl-CoA <=> Decanoyl-CoA + Acetyl-CoA. Reaction R04742. No gene is listed for this step.
(13) Decanoyl-CoA <=> trans-Dec-2-enoyl-CoA. Decanoyl-CoA + FAD <=> trans-Dec-2-enoyl-CoA + FADH2 (R04754, EC 1.3.8.7). Catalysed by acyl-CoA dehydrogenase: FKV68_14625.
(14) trans-Dec-2-enoyl-CoA <=> (S)-Hydroxydecanoyl-CoA. (S)-Hydroxydecanoyl-CoA <=> trans-Dec-2-enoyl-CoA + H2O (R04744, EC 4.2.1.17). Catalysed by enoyl-CoA hydratase: FKV68_02235; 3-hydroxyacyl-CoA dehydrogenase / enoyl-CoA hydratase / 3-hydroxybutyryl-CoA epimerase: FKV68_03100.
(15) (S)-Hydroxydecanoyl-CoA <=> 3-Oxodecanoyl-CoA. Reaction R04743. No gene is listed for this step.
(16) 3-Oxodecanoyl-CoA <=> Octanoyl-CoA + Acetyl-CoA. Reaction R03778. No gene is listed for this step.
(17) Octanoyl-CoA <=> trans-Oct-2-enoyl-CoA. Octanoyl-CoA + FAD <=> trans-Oct-2-enoyl-CoA + FADH2 (R03777, EC 1.3.8.7). Catalysed by acyl-CoA dehydrogenase: FKV68_14625.
(18) trans-Oct-2-enoyl-CoA <=> (S)-3-Hydroxyoctanoyl-CoA. (S)-3-Hydroxyoctanoyl-CoA <=> trans-Oct-2-enoyl-CoA + H2O (R04746, EC 4.2.1.17). Catalysed by enoyl-CoA hydratase: FKV68_02235; 3-hydroxyacyl-CoA dehydrogenase / enoyl-CoA hydratase / 3-hydroxybutyryl-CoA epimerase: FKV68_03100.
(19) (S)-3-Hydroxyoctanoyl-CoA <=> 3-Oxooctanoyl-CoA. (S)-3-Hydroxyoctanoyl-CoA + NAD+ <=> 3-Oxooctanoyl-CoA + NADH + H+ (R04745, EC 1.1.1.35). Catalysed by 3-hydroxyacyl-CoA dehydrogenase / enoyl-CoA hydratase / 3-hydroxybutyryl-CoA epimerase: FKV68_03100.
(20) 3-Oxooctanoyl-CoA <=> Hexanoyl-CoA + Acetyl-CoA. Reaction R04747. No gene is listed for this step.
(21) Hexanoyl-CoA <=> trans-Hex-2-enoyl-CoA. Hexanoyl-CoA + FAD <=> trans-Hex-2-enoyl-CoA + FADH2 (R04751, EC 1.3.8.7). Catalysed by acyl-CoA dehydrogenase: FKV68_14625.
(22) trans-Hex-2-enoyl-CoA <=> (S)-Hydroxyhexanoyl-CoA. (S)-Hydroxyhexanoyl-CoA <=> trans-Hex-2-enoyl-CoA + H2O (R04749, EC 4.2.1.17). Catalysed by enoyl-CoA hydratase: FKV68_02235; 3-hydroxyacyl-CoA dehydrogenase / enoyl-CoA hydratase / 3-hydroxybutyryl-CoA epimerase: FKV68_03100.
(23) (S)-Hydroxyhexanoyl-CoA <=> 3-Oxohexanoyl-CoA. (S)-Hydroxyhexanoyl-CoA + NAD+ <=> 3-Oxohexanoyl-CoA + NADH + H+ (R04748, EC 1.1.1.35). Catalysed by 3-hydroxyacyl-CoA dehydrogenase / enoyl-CoA hydratase / 3-hydroxybutyryl-CoA epimerase: FKV68_03100.
(24) 3-Oxohexanoyl-CoA <=> Butanoyl-CoA + Acetyl-CoA. Acetyl-CoA + Butanoyl-CoA <=> CoA + 3-Oxohexanoyl-CoA (R01177, EC 2.3.1.9). Catalysed by acetyl-CoA C-acetyltransferase: FKV68_03105, FKV68_04790, FKV68_18490, FKV68_20140, FKV68_22215, FKV68_30895.
(25) Butanoyl-CoA <=> Crotonoyl-CoA. Butanoyl-CoA + FAD <=> FADH2 + Crotonoyl-CoA (R01175, EC 1.3.8.7). Catalysed by acyl-CoA dehydrogenase: FKV68_14625.
(26) Crotonoyl-CoA <=> (S)-3-Hydroxybutanoyl-CoA. (S)-3-Hydroxybutanoyl-CoA <=> Crotonoyl-CoA + H2O (R03026, EC 4.2.1.150, 4.2.1.17). Catalysed by enoyl-CoA hydratase: FKV68_02235; short-chain-enoyl-CoA hydratase: FKV68_08600, FKV68_14795, FKV68_20345, FKV68_28900; 3-hydroxyacyl-CoA dehydrogenase / enoyl-CoA hydratase / 3-hydroxybutyryl-CoA epimerase: FKV68_03100.
(27) (S)-3-Hydroxybutanoyl-CoA <=> Acetoacetyl-CoA. (S)-3-Hydroxybutanoyl-CoA + NAD+ <=> Acetoacetyl-CoA + NADH + H+ (R01975, EC 1.1.1.35). Catalysed by 3-hydroxyacyl-CoA dehydrogenase / enoyl-CoA hydratase / 3-hydroxybutyryl-CoA epimerase: FKV68_03100.
(28) Acetoacetyl-CoA <=> Acetyl-CoA. 2 Acetyl-CoA <=> CoA + Acetoacetyl-CoA (R00238, EC 2.3.1.9). Catalysed by acetyl-CoA C-acetyltransferase: FKV68_03105, FKV68_04790, FKV68_18490, FKV68_20140, FKV68_22215, FKV68_30895.

[Cobalamin biosynthesis, anaerobic, uroporphyrinogen III => sirohydrochlorin => cobyrinate a,c-diamide (module M00924, partly present)]
(1) Uroporphyrinogen III <=> Precorrin 2. Reaction R03194 (cobA, FKV68_32770), as in step 1 of module M00925.
(2) Precorrin 2 <=> Sirohydrochlorin. Precorrin 2 + NAD+ <=> Sirohydrochlorin + NADH + H+ (R03947, EC 1.3.1.76). Catalysed by uroporphyrin-III C-methyltransferase / precorrin-2 dehydrogenase / sirohydrochlorin ferrochelatase: cobA, FKV68_32770.
(3) Sirohydrochlorin <=> Cobalt-sirohydrochlorin. Reaction R05807. No gene is listed for this step.
(4) Cobalt-sirohydrochlorin <=> Cobalt-factor III. Cobalt-sirohydrochlorin + S-Adenosyl-L-methionine <=> Cobalt-factor III + S-Adenosyl-L-homocysteine (R05808, EC 2.1.1.151). Catalysed by precorrin-2/cobalt-factor-2 C20-methyltransferase: FKV68_18415.
(5) Cobalt-factor III <=> Cobalt-precorrin 4. S-Adenosyl-L-methionine + Cobalt-factor III + Reduced acceptor <=> S-Adenosyl-L-homocysteine + Cobalt-precorrin 4 + Acceptor (R11580, EC 2.1.1.272). Catalysed by precorrin-3B C17-methyltransferase / cobalt-factor III methyltransferase: FKV68_18410.
(6) Cobalt-precorrin 4 <=> Cobalt-precorrin 5A. Cobalt-precorrin 4 + S-Adenosyl-L-methionine <=> Cobalt-precorrin 5A + S-Adenosyl-L-homocysteine (R05810, EC 2.1.1.271). Catalysed by precorrin-4/cobalt-precorrin-4 C11-methyltransferase: cobM.
(7) Cobalt-precorrin 5A <=> Cobalt-precorrin 5B. Cobalt-precorrin 5A + H2O <=> Cobalt-precorrin 5B + Acetaldehyde (R07772, EC 3.7.1.12). Catalysed by cobalt-precorrin 5A hydrolase: FKV68_11210.
(8) Cobalt-precorrin 5B <=> Cobalt-precorrin 6. Reaction R07773. No gene is listed for this step.
(9) Cobalt-precorrin 6 <=> Cobalt-dihydro-precorrin 6. Cobalt-precorrin 6 + NADH + H+ <=> Cobalt-dihydro-precorrin 6 + NAD+ (R05812, EC 1.3.1.106). Catalysed by precorrin-6A/cobalt-precorrin-6A reductase: FKV68_18405.
(10) Cobalt-dihydro-precorrin 6 <=> Cobalt-precorrin 7. Cobalt-dihydro-precorrin 6 + S-Adenosyl-L-methionine <=> Cobalt-precorrin 7 + S-Adenosyl-L-homocysteine + CO2 (R07774, EC 2.1.1.196). Catalysed by precorrin-6B C5,15-methyltransferase / cobalt-precorrin-6B C5,C15-methyltransferase: cbiE.
(11) Cobalt-precorrin 7 <=> Cobalt-precorrin 8. Cobalt-precorrin 7 + S-Adenosyl-L-methionine <=> Cobalt-precorrin 8 + S-Adenosyl-L-homocysteine (R07775, EC 2.1.1.289). Catalysed by precorrin-6B C5,15-methyltransferase / cobalt-precorrin-6B C5,C15-methyltransferase: cbiE.
(12) Cobalt-precorrin 8 <=> Cobyrinate (R05814, EC 5.4.99.60). Catalysed by precorrin-8X/cobalt-precorrin-8 methylmutase: FKV68_18420.
(13) Cobyrinate <=> Cob(II)yrinate a,c diamide. Cobyrinate + 2 L-Glutamine + 2 ATP + 2 H2O <=> Cob(II)yrinate a,c diamide + 2 L-Glutamate + 2 ADP + 2 Orthophosphate (R05815, EC 6.3.5.11). Catalysed by cobyrinic acid a,c-diamide synthase: FKV68_11200.

[Heme biosynthesis, plants and bacteria, glutamate => heme (module M00121, partly present)]
(1) L-Glutamate <=> L-Glutamyl-tRNA(Glu). tRNA(Glu) + L-Glutamate + ATP <=> L-Glutamyl-tRNA(Glu) + Diphosphate + AMP (R05578, EC 6.1.1.17). Catalysed by glutamyl-tRNA synthetase: FKV68_18325.
(2) L-Glutamyl-tRNA(Glu) <=> (S)-4-Amino-5-oxopentanoate. Reaction R04109. No gene is listed for this step.
(3) (S)-4-Amino-5-oxopentanoate <=> 5-Aminolevulinate. 5-Aminolevulinate <=> (S)-4-Amino-5-oxopentanoate (R02272, EC 5.4.3.8). Catalysed by glutamate-1-semialdehyde 2,1-aminomutase: FKV68_30415.
(4) 5-Aminolevulinate <=> Porphobilinogen. 2 5-Aminolevulinate <=> Porphobilinogen + 2 H2O (R00036, EC 4.2.1.24). Catalysed by porphobilinogen synthase: hemB (FKV68_06470).
(5) Porphobilinogen <=> Hydroxymethylbilane. 4 Porphobilinogen + H2O <=> Hydroxymethylbilane + 4 Ammonia (R00084, EC 2.5.1.61). Catalysed by hydroxymethylbilane synthase: hemC (FKV68_19345), hemC (FKV68_21975).
(6) Hydroxymethylbilane <=> Uroporphyrinogen III. Hydroxymethylbilane <=> Uroporphyrinogen III + H2O (R03165, EC 4.2.1.75). Catalysed by uroporphyrinogen-III synthase: FKV68_19350.
(7) Uroporphyrinogen III <=> Coproporphyrinogen III. Uroporphyrinogen III <=> Coproporphyrinogen III + 4 CO2 (R03197, EC 4.1.1.37). Catalysed by uroporphyrinogen decarboxylase: FKV68_20540, FKV68_21930.
(8) Coproporphyrinogen III <=> Protoporphyrinogen IX. Coproporphyrinogen III + Oxygen <=> Protoporphyrinogen IX + 2 CO2 + 2 H2O (R03220, EC 1.3.3.3). Catalysed by coproporphyrinogen III oxidase: hemF (FKV68_10535), hemF (FKV68_21960). Alternatively: Coproporphyrinogen III + 2 S-Adenosyl-L-methionine <=> Protoporphyrinogen IX + 2 CO2 + 2 L-Methionine + 2 5'-Deoxyadenosine (R06895, EC 1.3.98.3). Catalysed by oxygen-independent coproporphyrinogen III oxidase: hemN (FKV68_11180), hemN (FKV68_23125), hemN (FKV68_33315).
(9) Protoporphyrinogen IX <=> Protoporphyrin. Protoporphyrinogen IX + 3 Acceptor <=> Protoporphyrin + 3 Reduced acceptor (R12605, EC 1.3.99.-). Catalysed by protoporphyrinogen IX oxidase: hemJ (FKV68_20535), hemJ (FKV68_21925).
(10) Protoporphyrin <=> Heme. Protoporphyrin + Fe2+ <=> Heme + 2 H+ (R00310, EC 4.98.1.1). Catalysed by protoporphyrin/coproporphyrin ferrochelatase: FKV68_17810, FKV68_21980.

[Reductive citrate cycle (Arnon-Buchanan cycle) (module M00173, partly present)]
(1) Acetyl-CoA <=> Pyruvate. Reaction R01196 or R10866. No gene is listed for this step.
(2) Pyruvate <=> Phosphoenolpyruvate. Reaction R00206 (FKV68_05070), as in step 2 of module M00169.
(3) Phosphoenolpyruvate <=> Oxaloacetate. Reaction R00345. No gene is listed for this step.
* Alternative to steps 2-3: Pyruvate <=> Oxaloacetate. ATP + Pyruvate + HCO3- <=> ADP + Orthophosphate + Oxaloacetate (R00344, EC 6.4.1.1). Catalysed by pyruvate carboxylase: pyc (FKV68_20220).
(4) Oxaloacetate <=> (S)-Malate. Reaction R00342 (mdh), as in step 10 of module M00009.
(5) (S)-Malate <=> Fumarate. Reaction R01082 (fumC), as in step 9 of module M00009.
(6) Fumarate <=> Succinate. Reaction R02164 (FKV68_19300, FKV68_19295, sdhC, sdhD), as in step 8 of module M00009.
(7) Succinate <=> Succinyl-CoA. Reaction R00405 (FKV68_08665, sucD, FKV68_08660, sucC), as in step 7 of module M00009.
(8) Succinyl-CoA <=> 2-Oxoglutarate. Reaction R01197. No gene is listed for this step.
(9) 2-Oxoglutarate <=> Isocitrate. Reaction R00267 (FKV68_10360), as in step 3 of module M00009.
(10) Isocitrate <=> cis-Aconitate. Reaction R01900 (acnA), as in step 2 of module M00009.
(11) cis-Aconitate <=> Citrate. Reaction R01325 (acnA), as in step 2 of module M00009.
(12) Citrate <=> (3S)-Citryl-CoA. Reaction R01322. No gene is listed for this step.
(13) (3S)-Citryl-CoA <=> Oxaloacetate + Acetyl-CoA. (3S)-Citryl-CoA <=> Acetyl-CoA + Oxaloacetate (R00354, EC 4.1.3.34). Catalysed by citryl-CoA lyase: FKV68_08765.

[KDO2-lipid A biosynthesis, Raetz pathway, LpxL-LpxM type (module M00060, partly present)]
(1) UDP-N-acetyl-alpha-D-glucosamine <=> UDP-3-O-(3-hydroxytetradecanoyl)-N-acetylglucosamine. (3R)-3-Hydroxytetradecanoyl-[acyl-carrier protein] + UDP-N-acetyl-alpha-D-glucosamine <=> Acyl-carrier protein + UDP-3-O-(3-hydroxytetradecanoyl)-N-acetylglucosamine (R04567, EC 2.3.1.129). Catalysed by UDP-N-acetylglucosamine acyltransferase: lpxA (FKV68_08075).
(2) UDP-3-O-(3-hydroxytetradecanoyl)-N-acetylglucosamine <=> UDP-3-O-(3-hydroxytetradecanoyl)-D-glucosamine. UDP-3-O-(3-hydroxytetradecanoyl)-N-acetylglucosamine + H2O <=> UDP-3-O-(3-hydroxytetradecanoyl)-D-glucosamine + Acetate (R04587, EC 3.5.1.108). Catalysed by UDP-3-O-[3-hydroxymyristoyl] N-acetylglucosamine deacetylase: FKV68_14240.
(3) UDP-3-O-(3-hydroxytetradecanoyl)-D-glucosamine <=> UDP-2,3-bis(3-hydroxytetradecanoyl)glucosamine. UDP-3-O-(3-hydroxytetradecanoyl)-D-glucosamine + (3R)-3-Hydroxytetradecanoyl-[acyl-carrier protein] <=> UDP-2,3-bis(3-hydroxytetradecanoyl)glucosamine + Acyl-carrier protein (R04550, EC 2.3.1.191). Catalysed by UDP-3-O-[3-hydroxymyristoyl] glucosamine N-acyltransferase: lpxD (FKV68_08065).
(4) UDP-2,3-bis(3-hydroxytetradecanoyl)glucosamine <=> Lipid X. UDP-2,3-bis(3-hydroxytetradecanoyl)glucosamine + H2O <=> UMP + Lipid X (R04549, EC 3.6.1.54). Catalysed by UDP-2,3-diacylglucosamine hydrolase: FKV68_08080.
(5) UDP-2,3-bis(3-hydroxytetradecanoyl)glucosamine + Lipid X <=> Lipid A disaccharide. UDP-2,3-bis(3-hydroxytetradecanoyl)glucosamine + Lipid X <=> UDP + Lipid A disaccharide (R04606, EC 2.4.1.182). Catalysed by lipid-A-disaccharide synthase: FKV68_08085.
(6) Lipid A disaccharide <=> 2,3,2'3'-Tetrakis(3-hydroxytetradecanoyl)-D-glucosaminyl-1,6-beta-D-glucosamine 1,4'-bisphosphate. ATP + Lipid A disaccharide <=> ADP + 2,3,2'3'-Tetrakis(3-hydroxytetradecanoyl)-D-glucosaminyl-1,6-beta-D-glucosamine 1,4'-bisphosphate (R04657, EC 2.7.1.130). Catalysed by tetraacyldisaccharide 4'-kinase: FKV68_04415.
(7) 2,3,2'3'-Tetrakis(3-hydroxytetradecanoyl)-D-glucosaminyl-1,6-beta-D-glucosamine 1,4'-bisphosphate <=> 3-Deoxy-D-manno-octulosonyl-lipid IV(A). 2,3,2'3'-Tetrakis(3-hydroxytetradecanoyl)-D-glucosaminyl-1,6-beta-D-glucosamine 1,4'-bisphosphate + CMP-3-deoxy-D-manno-octulosonate <=> 3-Deoxy-D-manno-octulosonyl-lipid IV(A) + CMP (R04658, EC 2.4.99.12). Catalysed by 3-deoxy-D-manno-octulosonic-acid transferase: FKV68_04400.
(8) 3-Deoxy-D-manno-octulosonyl-lipid IV(A) <=> KDO2-lipid IVA. 3-Deoxy-D-manno-octulosonyl-lipid IV(A) + CMP-3-deoxy-D-manno-octulosonate <=> KDO2-lipid IVA + CMP (R05074, EC 2.4.99.13). Catalysed by 3-deoxy-D-manno-octulosonic-acid transferase: FKV68_04400.
(9) KDO2-lipid IVA <=> Lauroyl-KDO2-lipid IV(A). Dodecanoyl-[acyl-carrier protein] + KDO2-lipid IVA <=> Lauroyl-KDO2-lipid IV(A) + Acyl-carrier protein (R05146, EC 2.3.1.241). Catalysed by Kdo2-lipid IVA lauroyltransferase/acyltransferase: FKV68_11150.
(10) Lauroyl-KDO2-lipid IV(A) <=> KDO2-lipid A. Reaction R05075. No gene is listed for this step.

[Cobalamin biosynthesis, cobyrinate a,c-diamide => cobalamin (module M00122, partly present)]
(1) Cob(II)yrinate a,c diamide <=> Adenosyl cobyrinate a,c diamide. 2 ATP + 2 Cob(II)yrinate a,c diamide + [Reduced NADPH---hemoprotein reductase] <=> 2 Triphosphate + 2 Adenosyl cobyrinate a,c diamide + [Oxidized NADPH---hemoprotein reductase] (R12184, EC 2.5.1.17). Catalysed by cob(I)alamin adenosyltransferase: FKV68_17015; cob(I)alamin adenosyltransferase: cobO (FKV68_11225).
(2) Adenosyl cobyrinate a,c diamide <=> Adenosyl cobyrinate hexaamide. Adenosyl cobyrinate a,c diamide + 4 L-Glutamine + 4 ATP + 4 H2O <=> Adenosyl cobyrinate hexaamide + 4 L-Glutamate + 4 Orthophosphate + 4 ADP (R05225, EC 6.3.5.10). Catalysed by adenosylcobyric acid synthase: FKV68_11265.
(3) Adenosyl cobyrinate hexaamide <=> Adenosyl cobinamide. ATP + Adenosyl cobyrinate hexaamide + (R)-1-Aminopropan-2-ol <=> ADP + Orthophosphate + Adenosyl cobinamide (R07302, EC 6.3.1.10). Catalysed by cobalamin biosynthesis protein CobC: FKV68_11195; adenosylcobinamide-phosphate synthase: FKV68_11190.
(4) Adenosyl cobinamide <=> Adenosyl cobinamide phosphate. Adenosyl cobinamide + ATP <=> Adenosyl cobinamide phosphate + ADP (R05221, EC 2.7.1.156). Catalysed by adenosylcobinamide kinase / adenosylcobinamide-phosphate guanylyltransferase: cobU (FKV68_11240). Alternatively: Adenosyl cobinamide + GTP <=> Adenosyl cobinamide phosphate + GDP (R06558, EC 2.7.1.156). Catalysed by adenosylcobinamide kinase / adenosylcobinamide-phosphate guanylyltransferase: cobU.
* Alternative to steps 3-4: Adenosyl cobyrinate hexaamide <=> Adenosyl cobinamide phosphate. Adenosyl cobyrinate hexaamide + D-1-Aminopropan-2-ol O-phosphate + ATP <=> Adenosyl cobinamide phosphate + ADP + Orthophosphate (R06529, EC 6.3.1.10). Catalysed by cobalamin biosynthesis protein CobC: FKV68_11195; adenosylcobinamide-phosphate synthase: FKV68_11190.
(5) Adenosyl cobinamide phosphate <=> Adenosine-GDP-cobinamide. Adenosyl cobinamide phosphate + GTP <=> Adenosine-GDP-cobinamide + Diphosphate (R05222, EC 2.7.7.62). Catalysed by adenosylcobinamide kinase / adenosylcobinamide-phosphate guanylyltransferase: cobU.
(6) New starting compound: Dimethylbenzimidazole <=> N1-(5-Phospho-alpha-D-ribosyl)-5,6-dimethylbenzimidazole. Nicotinate D-ribonucleotide + Dimethylbenzimidazole <=> Nicotinate + N1-(5-Phospho-alpha-D-ribosyl)-5,6-dimethylbenzimidazole + H+ (R04148, EC 2.4.2.21). Catalysed by nicotinate-nucleotide--dimethylbenzimidazole phosphoribosyltransferase: cobT (FKV68_10815).
(7) N1-(5-Phospho-alpha-D-ribosyl)-5,6-dimethylbenzimidazole <=> alpha-Ribazole. Reaction R04594. No gene is listed for this step.
(8) Adenosine-GDP-cobinamide + alpha-Ribazole <=> Cobamide coenzyme. Cobamide coenzyme + GMP <=> Adenosine-GDP-cobinamide + alpha-Ribazole (R05223, EC 2.7.8.26). Catalysed by adenosylcobinamide-GDP ribazoletransferase: FKV68_10820.

[Riboflavin biosynthesis, plants and bacteria, GTP => riboflavin/FMN/FAD (module M00125, partly present)]
(1) GTP <=> 2,5-Diamino-6-(5-phospho-D-ribosylamino)pyrimidin-4(3H)-one. GTP + 4 H2O <=> Formate + 2,5-Diamino-6-(5-phospho-D-ribosylamino)pyrimidin-4(3H)-one + 2 Orthophosphate (R00425, EC 3.5.4.25). Catalysed by 3,4-dihydroxy 2-butanone 4-phosphate synthase / GTP cyclohydrolase II: ribB (FKV68_04880).
(2) 2,5-Diamino-6-(5-phospho-D-ribosylamino)pyrimidin-4(3H)-one <=> 5-Amino-6-(5'-phosphoribosylamino)uracil. 2,5-Diamino-6-(5-phospho-D-ribosylamino)pyrimidin-4(3H)-one + H2O <=> 5-Amino-6-(5'-phosphoribosylamino)uracil + Ammonia (R03459, EC 3.5.4.26). Catalysed by diaminohydroxyphosphoribosylaminopyrimidine deaminase / 5-amino-6-(5-phosphoribosylamino)uracil reductase: ribD (FKV68_06500).
(3) 5-Amino-6-(5'-phosphoribosylamino)uracil <=> 5-Amino-6-(5'-phospho-D-ribitylamino)uracil. 5-Amino-6-(5'-phospho-D-ribitylamino)uracil + NADP+ <=> 5-Amino-6-(5'-phosphoribosylamino)uracil + NADPH + H+ (R03458, EC 1.1.1.193). Catalysed by diaminohydroxyphosphoribosylaminopyrimidine deaminase / 5-amino-6-(5-phosphoribosylamino)uracil reductase: ribD.
(4) 5-Amino-6-(5'-phospho-D-ribitylamino)uracil <=> 5-Amino-6-(1-D-ribitylamino)uracil. Reaction R07280. No gene is listed for this step.
(5) New starting compound: D-Ribulose 5-phosphate <=> L-3,4-Dihydroxybutan-2-one 4-phosphate. D-Ribulose 5-phosphate <=> L-3,4-Dihydroxybutan-2-one 4-phosphate + Formate (R07281, EC 4.1.99.12). Catalysed by 3,4-dihydroxy 2-butanone 4-phosphate synthase: ribB (FKV68_25875); 3,4-dihydroxy 2-butanone 4-phosphate synthase / GTP cyclohydrolase II: ribB.
(6) 5-Amino-6-(1-D-ribitylamino)uracil + L-3,4-Dihydroxybutan-2-one 4-phosphate <=> 6,7-Dimethyl-8-(D-ribityl)lumazine. 5-Amino-6-(1-D-ribitylamino)uracil + L-3,4-Dihydroxybutan-2-one 4-phosphate <=> 6,7-Dimethyl-8-(D-ribityl)lumazine + 2 H2O + Orthophosphate (R04457, EC 2.5.1.78). Catalysed by 6,7-dimethyl-8-ribityllumazine synthase: FKV68_06525, FKV68_14520.
(7) 6,7-Dimethyl-8-(D-ribityl)lumazine <=> Riboflavin. 2 6,7-Dimethyl-8-(D-ribityl)lumazine <=> Riboflavin + 5-Amino-6-(1-D-ribitylamino)uracil (R00066, EC 2.5.1.9). Catalysed by riboflavin synthase: FKV68_06505.
(8) Riboflavin <=> FMN. ATP + Riboflavin <=> ADP + FMN (R00549, EC 2.7.1.26). Catalysed by riboflavin kinase / FMN adenylyltransferase: FKV68_04340.
(9) FMN <=> FAD. ATP + FMN <=> Diphosphate + FAD (R00161, EC 2.7.7.2). Catalysed by riboflavin kinase / FMN adenylyltransferase: FKV68_04340.

[Deoxyribonucleotide biosynthesis, ADP/GDP/CDP/UDP => dATP/dGTP/dCTP/dUTP (module M00053, partly present)]
(1) ADP <=> dADP. dADP + Thioredoxin disulfide + H2O <=> Thioredoxin + ADP (R02017, EC 1.17.4.1). Catalysed by ribonucleoside-diphosphate reductase alpha chain: FKV68_10020.
(2) dADP <=> dATP. ATP + dADP <=> ADP + dATP (R01137, EC 2.7.4.6). Catalysed by nucleoside-diphosphate kinase: FKV68_06270.
(3) New starting compound: GDP <=> dGDP. dGDP + Thioredoxin disulfide + H2O <=> GDP + Thioredoxin (R02019, EC 1.17.4.1). Catalysed by ribonucleoside-diphosphate reductase alpha chain: FKV68_10020.
(4) dGDP <=> dGTP. ATP + dGDP <=> ADP + dGTP (R01857, EC 2.7.4.6). Catalysed by nucleoside-diphosphate kinase: FKV68_06270.
(5) New starting compound: CDP <=> dCDP. dCDP + Thioredoxin disulfide + H2O <=> Thioredoxin + CDP (R02024, EC 1.17.4.1). Catalysed by ribonucleoside-diphosphate reductase alpha chain: FKV68_10020.
(6) dCDP <=> dCTP. ATP + dCDP <=> ADP + dCTP (R02326, EC 2.7.4.6). Catalysed by nucleoside-diphosphate kinase: FKV68_06270.
(7) New starting compound: UDP <=> dUDP. dUDP + Thioredoxin disulfide + H2O <=> Thioredoxin + UDP (R02018, EC 1.17.4.1). Catalysed by ribonucleoside-diphosphate reductase alpha chain: FKV68_10020.
(8) dUDP <=> dUTP. ATP + dUDP <=> ADP + dUTP (R02331, EC 2.7.4.6). Catalysed by nucleoside-diphosphate kinase: FKV68_06270.

[C5 isoprenoid biosynthesis, non-mevalonate pathway (module M00096, partly present)]
(1) D-Glyceraldehyde 3-phosphate + Pyruvate <=> 1-Deoxy-D-xylulose 5-phosphate. Pyruvate + D-Glyceraldehyde 3-phosphate <=> 1-Deoxy-D-xylulose 5-phosphate + CO2 (R05636, EC 2.2.1.7). Catalysed by 1-deoxy-D-xylulose-5-phosphate synthase: FKV68_04760.
(2) 1-Deoxy-D-xylulose 5-phosphate <=> 2-C-Methyl-D-erythritol 4-phosphate. 2-C-Methyl-D-erythritol 4-phosphate + NADP+ <=> 1-Deoxy-D-xylulose 5-phosphate + NADPH + H+ (R05688, EC 1.1.1.267). Catalysed by 1-deoxy-D-xylulose-5-phosphate reductoisomerase: FKV68_18945.
